One subsystem of AGORA2 Staphylococcus epidermidis VCU129, a genome-scale metabolic model of Staphylococcus epidermidis VCU129, version 2.01: 3 reactions and 5 genes.

1. 3-Hydroxy-OPC4-CoA :NAD+ Oxidoreductase
   3-Hydroxy-OPC4-CoA + Nicotinamide adenine dinucleotide ⇌ 3-Oxo-OPC4-CoA + proton + Nicotinamide adenine dinucleotide - reduced  (cytosol)
   Genes: SEVCU129_RS06395 or SEVCU129_RS07720 or WP_032604368.1 or SEVCU129_RS08525 or WP_002487582.1

2. 3-Hydroxy-OPC6-CoA:NAD+ Oxidoreductase
   3-Hydroxy-OPC6-CoA + Nicotinamide adenine dinucleotide ⇌ 3-Oxo-OPC6-CoA + proton + Nicotinamide adenine dinucleotide - reduced  (cytosol)
   Genes: WP_002487582.1 or SEVCU129_RS07720 or SEVCU129_RS06395 or WP_032604368.1 or SEVCU129_RS08525

3. 3-Hydroxy-OPC8-CoA:NAD+ Oxidoreductase
   3-Hydroxy-OPC8-CoA + Nicotinamide adenine dinucleotide ⇌ 3-Oxo-OPC8-CoA + proton + Nicotinamide adenine dinucleotide - reduced  (cytosol)
   Genes: WP_032604368.1 or SEVCU129_RS06395 or SEVCU129_RS07720 or SEVCU129_RS08525 or WP_002487582.1

Genes: SEVCU129_RS06395, SEVCU129_RS07720, WP_032604368.1, SEVCU129_RS08525, WP_002487582.1

Subsystem: Fatty acid biosynthesis